Pathway: Lysine biosynthesis - Amycolatopsis sp. CA-230715
KEGG pathway amyz00300
Organism: Amycolatopsis sp. CA-230715 (Prokaryotes > Bacteria > Actinomycetota > Amycolatopsis)
Genes are placed on KEGG's reference pathway by orthology. The organism may not use every step.
Only part of this genome's gene assignments is listed here.
Class: Metabolism > Amino acid metabolism

## Lysine biosynthesis, succinyl-DAP pathway, aspartate => lysine (module M00016, complete in this genome)
1) L-Aspartate => 4-Phospho-L-aspartate. ATP + L-Aspartate <=> ADP + 4-Phospho-L-aspartate (R00480, EC 2.7.2.4). Catalysed by aspartate kinase: ask (HUW46_04761), lysC (HUW46_07422).
2) 4-Phospho-L-aspartate => L-Aspartate 4-semialdehyde. L-Aspartate 4-semialdehyde + Orthophosphate + NADP+ <=> 4-Phospho-L-aspartate + NADPH + H+ (R02291, EC 1.2.1.11). Catalysed by aspartate-semialdehyde dehydrogenase: asd (HUW46_04762).
3) L-Aspartate 4-semialdehyde => (2S,4S)-4-Hydroxy-2,3,4,5-tetrahydrodipicolinate. L-Aspartate 4-semialdehyde + Pyruvate <=> (2S,4S)-4-Hydroxy-2,3,4,5-tetrahydrodipicolinate + H2O (R10147, EC 4.3.3.7). Catalysed by 4-hydroxy-tetrahydrodipicolinate synthase: dapA_1 (HUW46_00454), dapA_2 (HUW46_00805), dapA_3 (HUW46_01071), dapA_4 (HUW46_04356), dapA_5 (HUW46_04404), dapA_6 (HUW46_07694), dapA_7 (HUW46_08850).
4) (2S,4S)-4-Hydroxy-2,3,4,5-tetrahydrodipicolinate => 2,3,4,5-Tetrahydrodipicolinate. 2,3,4,5-Tetrahydrodipicolinate + NAD+ + H2O <=> (2S,4S)-4-Hydroxy-2,3,4,5-tetrahydrodipicolinate + NADH + H+ (R04198, EC 1.17.1.8). Catalysed by 4-hydroxy-tetrahydrodipicolinate reductase: dapB_1 (HUW46_00171), dapB_2 (HUW46_00473). Alternatively: 2,3,4,5-Tetrahydrodipicolinate + NADP+ + H2O <=> (2S,4S)-4-Hydroxy-2,3,4,5-tetrahydrodipicolinate + NADPH + H+ (R04199, EC 1.17.1.8). Catalysed by 4-hydroxy-tetrahydrodipicolinate reductase: dapB_1, dapB_2.
5) 2,3,4,5-Tetrahydrodipicolinate => N-Succinyl-2-L-amino-6-oxoheptanedioate. Succinyl-CoA + 2,3,4,5-Tetrahydrodipicolinate + H2O <=> CoA + N-Succinyl-2-L-amino-6-oxoheptanedioate (R04365, EC 2.3.1.117). Catalysed by 2,3,4,5-tetrahydropyridine-2,6-dicarboxylate N-succinyltransferase: dapD (HUW46_02647).
6) N-Succinyl-2-L-amino-6-oxoheptanedioate <=> N-Succinyl-LL-2,6-diaminoheptanedioate. N-Succinyl-LL-2,6-diaminoheptanedioate + 2-Oxoglutarate <=> N-Succinyl-2-L-amino-6-oxoheptanedioate + L-Glutamate (R04475, EC 2.6.1.17). Catalysed by acetylornithine/N-succinyldiaminopimelate aminotransferase: argD (HUW46_00536); N-succinyldiaminopimelate aminotransferase: dapC (HUW46_03364).
7) N-Succinyl-LL-2,6-diaminoheptanedioate => LL-2,6-Diaminoheptanedioate. N-Succinyl-LL-2,6-diaminoheptanedioate + H2O <=> Succinate + LL-2,6-Diaminoheptanedioate (R02734, EC 3.5.1.18). Catalysed by succinyl-diaminopimelate desuccinylase: dapE_1 (HUW46_02645).
8) LL-2,6-Diaminoheptanedioate <=> meso-2,6-Diaminoheptanedioate (R02735, EC 5.1.1.7). Catalysed by diaminopimelate epimerase: dapF_1 (HUW46_00991), dapF_2 (HUW46_02289), dapF_3 (HUW46_07419).
9) meso-2,6-Diaminoheptanedioate => L-Lysine. meso-2,6-Diaminoheptanedioate <=> L-Lysine + CO2 (R00451, EC 4.1.1.20). Catalysed by diaminopimelate decarboxylase: btrK (HUW46_02176), lysA_2 (HUW46_04355), lysA_3 (HUW46_05943).

## Further reactions
- 2-Oxoadipate <=> L-2-Aminoadipate. L-2-Aminoadipate + 2-Oxoglutarate <=> 2-Oxoadipate + L-Glutamate (R01939, EC 2.6.1.39). Catalysed by 2-aminoadipate transaminase: lysN_1 (HUW46_03906), lysN_2 (HUW46_07561).
- meso-2,6-Diaminoheptanedioate => UDP-N-acetylmuramoyl-L-alanyl-gamma-D-glutamyl-meso-2,6-diaminopimelate. ATP + UDP-N-acetylmuramoyl-L-alanyl-D-glutamate + meso-2,6-Diaminoheptanedioate <=> ADP + Orthophosphate + UDP-N-acetylmuramoyl-L-alanyl-gamma-D-glutamyl-meso-2,6-diaminopimelate (R02788, EC 6.3.2.13). Catalysed by UDP-N-acetylmuramoyl-L-alanyl-D-glutamate--2,6-diaminopimelate ligase: murE (HUW46_00402).
- UDP-N-acetylmuramoyl-L-alanyl-gamma-D-glutamyl-meso-2,6-diaminopimelate => UDP-N-acetylmuramoyl-L-alanyl-D-glutamyl-6-carboxy-L-lysyl-D-alanyl-D-alanine. ATP + UDP-N-acetylmuramoyl-L-alanyl-gamma-D-glutamyl-meso-2,6-diaminopimelate + D-Alanyl-D-alanine <=> ADP + Orthophosphate + UDP-N-acetylmuramoyl-L-alanyl-D-glutamyl-6-carboxy-L-lysyl-D-alanyl-D-alanine (R04617, EC 6.3.2.10). Catalysed by UDP-N-acetylmuramoyl-tripeptide--D-alanyl-D-alanine ligase: murF_1 (HUW46_00401).
- L-Homoserine <=> L-Aspartate 4-semialdehyde. L-Homoserine + NAD+ <=> L-Aspartate 4-semialdehyde + NADH + H+ (R01773, EC 1.1.1.3). Catalysed by homoserine dehydrogenase: hom (HUW46_05944).
- L-Homoserine <=> L-Aspartate 4-semialdehyde. L-Homoserine + NADP+ <=> L-Aspartate 4-semialdehyde + NADPH + H+ (R01775, EC 1.1.1.3). Catalysed by homoserine dehydrogenase: hom.

## Modules complete in this genome
- Lysine biosynthesis, succinyl-DAP pathway, aspartate => lysine (M00016)
